NAD metabolism in Escherichia coli PA24
Subsystem of AGORA2 Escherichia coli PA24, a genome-scale metabolic model of Escherichia coli PA24, version 2.01. It holds 18 reactions and 16 genes.

- L-aspartate + H2O + O2 → Hydrogen peroxide + Ammonium + Oxaloacetate in the cytosol. L-aspartate oxidase (EC 1.4.3.16), encoded by ECPA24_RS09505.
- L-aspartate + Fumarate → H+ + Iminoaspartate + Succinate in the cytosol. L-aspartate oxidase (EC 1.4.3.16), no gene assigned.
- Dihydroxyacetone phosphate + Iminoaspartate → 2 H2O + phosphate + quinolinate(2-) in the cytosol. quinolinate synthase (EC 4.1.99.-), encoded by 1005499.3.840.peg.
- 2 H+ + 5-Phospho-alpha-D-ribose 1-diphosphate + quinolinate(2-) → CO2 + Nicotinate D-ribonucleotide + Diphosphate in the cytosol. Nicotinate-Nucleotide Diphosphorylase (Carboxylating) (EC 2.4.2.19), encoded by 1005499.3.172.peg.
- ATP + H+ + Nicotinate D-ribonucleotide → Deamino-NAD+ + Diphosphate in the cytosol. Nicotinate-Nucleotide Adenylyltransferase (EC 2.7.7.1, 2.7.7.18), encoded by 1005499.3.733.peg.
- ATP + Deamino-NAD+ + Ammonium → AMP + H+ + NAD+ + Diphosphate in the cytosol. NAD synthase (nh3) (EC 6.3.1.5, 6.3.5.1), encoded by 1005499.3.2199.peg.
- 5,6-Dimethylbenzimidazole + Nicotinate D-ribonucleotide → N1-(5-Phospho-alpha-D-ribosyl)-5,6-dimethylbenzimidazole + H+ + Nicotinate in the cytosol. Nicotinate-nucleotide dimethylbenzimidazole phosphoribosyltransferase (EC 2.4.2.21), encoded by ECPA24_RS12680.
- H+ + Nicotinate + 5-Phospho-alpha-D-ribose 1-diphosphate → Nicotinate D-ribonucleotide + Diphosphate in the cytosol. NAPRTase (EC 2.4.2.11), encoded by ECPA24_RS19810.
- H2O + Nicotinate D-ribonucleotide → Nicotinate D-ribonucleoside + phosphate in the cytosol. Nicotinate D-Ribonucleotide Phosphohydrolase (EC 3.1.3.-, 3.1.3.5), encoded by ECPA24_RS22175.
- H+ + Nicotinate + alpha-D-Ribose 1-phosphate ⇌ Nicotinate D-ribonucleoside + phosphate in the cytosol. nucleotide phosphatase (EC 2.4.2.1), encoded by ECPA24_RS00415.
- L-aspartate + O2 → Hydrogen peroxide + H+ + Iminoaspartate in the cytosol. L-aspartate oxidase (EC 1.4.3.16), encoded by 1005499.3.3204.peg.
- ATP + NAD+ → ADP + H+ + NADP+ in the cytosol. NAD Kinase (EC 2.7.1.23), encoded by ECPA24_RS09335.
- dTTP + NAD+ → dTDP + H+ + NADP+ in the cytosol. NAD kinase (dTTP) (EC 2.7.1.23), encoded by ECPA24_RS09335.
- ATP + H+ + NMN → NAD+ + Diphosphate in the cytosol. nicotinamide-nucleotide adenylyltransferase (EC 2.7.7.1, 2.7.7.18), encoded by ECPA24_RS00390.
- ADP + H+ + NMN → ATP + N-Ribosylnicotinamide in the cytosol. NMN phosphatase (EC 3.1.3.2), encoded by ECPA24_RS00390.
- phosphate + N-Ribosylnicotinamide ⇌ H+ + Nicotinamide + alpha-D-Ribose 1-phosphate in the cytosol. Purine-Nucleoside Phosphorylase (EC 2.4.2.-, 2.4.2.1), encoded by ECPA24_RS00415.
- H2O + Nicotinamide → Nicotinate + Ammonium in the cytosol. nicotinamidase (EC 3.5.1.19), encoded by ECPA24_RS14035.
- NAD+ + NADPH ⇌ NADH + NADP+ in the cytosol. NAD(P) transhydrogenase (B-specific) (EC 1.6.1.1), encoded by ECPA24_RS02475 or ECPA24_RS14850 or ECPA24_RS14855.